One subsystem of AGORA2 Escherichia coli P0301867 1, a genome-scale metabolic model of Escherichia coli P0301867 1, version 2.01: 1143 reactions (part 1 of 6).

reaction | equation | compartment | EC | gene rule | PMID
1,5-Diaminopentane diffusion extracellular to periplasm | 1,5-Diaminopentane [extracellular space] <=> 1,5-Diaminopentane [periplasm] | several | - | - | -
Lysine/Cadaverine antiporter, periplasmatic | 1,5-Diaminopentane [cytosol] + proton [periplasm] + L-lysine [periplasm] <=> 1,5-Diaminopentane [periplasm] + proton [cytosol] + L-lysine [cytosol] | several | - | - | -
L-lysine reversible transport via proton symport, periplasmatic | proton [periplasm] + L-lysine [periplasm] <=> proton [cytosol] + L-lysine [cytosol] | several | - | - | -
L-lysine transport out via proton antiport (cytoplasm to extracellular), periplasmatic | proton [periplasm] + L-lysine [cytosol] => proton [cytosol] + L-lysine [periplasm] | several | - | - | -
L-lysine diffusion extracellular to periplasm | L-lysine [extracellular space] <=> L-lysine [periplasm] | several | - | - | -
1,5-Diaminopentane (cadaverine) export, periplasmatic | 1,5-Diaminopentane [cytosol] => 1,5-Diaminopentane [periplasm] | several | - | - | -
1-hydroxy S-ibuprofen-glucuronide diffusion extracellular to periplasm | 1-hydroxy S-ibuprofen-glucuronide [extracellular space] <=> 1-hydroxy S-ibuprofen-glucuronide [periplasm] | several | - | - | -
Glucuronate transport in via proton symport (in),1-hydroxy S-ibuprofen-glucuronide, periplasmatic | 1-hydroxy S-ibuprofen-glucuronide [periplasm] + proton [periplasm] => 1-hydroxy S-ibuprofen-glucuronide [cytosol] + proton [cytosol] | several | - | - | -
beta-glucuronidase reaction product export,1-hydroxy S-ibuprofen, periplasmatic | 1-hydroxy S-ibuprofen [cytosol] => 1-hydroxy S-ibuprofen [periplasm] | several | - | - | -
1-hydroxy S-ibuprofen diffusion extracellular to periplasm | 1-hydroxy S-ibuprofen [extracellular space] <=> 1-hydroxy S-ibuprofen [periplasm] | several | - | - | -
1-OH-midazolam-glucuronide diffusion extracellular to periplasm | 1-OH-midazolam-glucuronide [extracellular space] <=> 1-OH-midazolam-glucuronide [periplasm] | several | - | - | -
Glucuronate transport in via proton symport 1-OH-midazolam-glucuronide, periplasmatic | 1-OH-midazolam-glucuronide [periplasm] + proton [periplasm] => 1-OH-midazolam-glucuronide [cytosol] + proton [cytosol] | several | - | - | -
beta-glucuronidase reaction product export 1-OH-midazolam, periplasmatic | 1-OH-midazolam [cytosol] => 1-OH-midazolam [periplasm] | several | - | - | -
1-OH-midazolam diffusion extracellular to periplasm | 1-OH-midazolam [extracellular space] <=> 1-OH-midazolam [periplasm] | several | - | - | -
2-Dehydro-3-deoxy-D-gluconate diffusion extracellular to periplasm | 2-Dehydro-3-deoxy-D-gluconate [extracellular space] <=> 2-Dehydro-3-deoxy-D-gluconate [periplasm] | several | - | - | -
2-dehydro-3-deoxy-D-gluconate transport via proton symport, reversible, periplasmatic | 2-Dehydro-3-deoxy-D-gluconate [periplasm] + proton [periplasm] <=> 2-Dehydro-3-deoxy-D-gluconate [cytosol] + proton [cytosol] | several | - | - | -
2-Demethylmenaquinone 8 diffusion extracellular to periplasm | 2-Demethylmenaquinone 8 [extracellular space] <=> 2-Demethylmenaquinone 8 [periplasm] | several | - | - | -
2-Demethylmenaquinone 8 uptake via ABC transporter, periplasmatic | 2-Demethylmenaquinone 8 [periplasm] + ATP [cytosol] + Water [cytosol] => 2-Demethylmenaquinone 8 [cytosol] + ADP [cytosol] + proton [cytosol] + hydrogenphosphate [cytosol] | several | - | - | -
2-hydroxy-atorvastatin-acyl-glucuronide diffusion extracellular to periplasm | 2-hydroxy-atorvastatin-acyl-glucuronide [extracellular space] <=> 2-hydroxy-atorvastatin-acyl-glucuronide [periplasm] | several | - | - | -
Glucuronate transport in via proton symport 2-hydroxy-atorvastatin-acyl-glucuronide, periplasmatic | 2-hydroxy-atorvastatin-acyl-glucuronide [periplasm] + proton [periplasm] => 2-hydroxy-atorvastatin-acyl-glucuronide [cytosol] + proton [cytosol] | several | - | - | -
beta-glucuronidase reaction product export 2-hydroxy-atorvastatin-acid / ortho-hydroxy-atorvastatin acid, periplasmatic | 2-hydroxy-atorvastatin-acid / ortho-hydroxy-atorvastatin acid [cytosol] => 2-hydroxy-atorvastatin-acid / ortho-hydroxy-atorvastatin acid [periplasm] | several | - | - | -
2-hydroxy-atorvastatin-acid / ortho-hydroxy-atorvastatin acid diffusion extracellular to periplasm | 2-hydroxy-atorvastatin-acid / ortho-hydroxy-atorvastatin acid [extracellular space] <=> 2-hydroxy-atorvastatin-acid / ortho-hydroxy-atorvastatin acid [periplasm] | several | - | - | -
2-hydroxy-atorvastatin-lactone-glucuronide diffusion extracellular to periplasm | 2-hydroxy-atorvastatin-lactone-glucuronide [extracellular space] <=> 2-hydroxy-atorvastatin-lactone-glucuronide [periplasm] | several | - | - | -
Glucuronate transport in via proton symport 2-hydroxy-atorvastatin-lactone-glucuronide, periplasmatic | 2-hydroxy-atorvastatin-lactone-glucuronide [periplasm] + proton [periplasm] => 2-hydroxy-atorvastatin-lactone-glucuronide [cytosol] + proton [cytosol] | several | - | - | -
beta-glucuronidase reaction product export 2-hydroxy-atorvastatin-lactone / ortho-hydroxy-atorvastatin lactone, periplasmatic | 2-hydroxy-atorvastatin-lactone / ortho-hydroxy-atorvastatin lactone [cytosol] => 2-hydroxy-atorvastatin-lactone / ortho-hydroxy-atorvastatin lactone [periplasm] | several | - | - | -
2-hydroxy-atorvastatin-lactone / ortho-hydroxy-atorvastatin lactone diffusion extracellular to periplasm | 2-hydroxy-atorvastatin-lactone / ortho-hydroxy-atorvastatin lactone [extracellular space] <=> 2-hydroxy-atorvastatin-lactone / ortho-hydroxy-atorvastatin lactone [periplasm] | several | - | - | -
2-hydroxy S-ibuprofen-glucuronide diffusion extracellular to periplasm | 2-hydroxy S-ibuprofen-glucuronide [extracellular space] <=> 2-hydroxy S-ibuprofen-glucuronide [periplasm] | several | - | - | -
Glucuronate transport in via proton symport (in),2-hydroxy S-ibuprofen-glucuronide, periplasmatic | 2-hydroxy S-ibuprofen-glucuronide [periplasm] + proton [periplasm] => 2-hydroxy S-ibuprofen-glucuronide [cytosol] + proton [cytosol] | several | - | - | -
beta-glucuronidase reaction product export,2-hydroxy-S-ibuprofen, periplasmatic | 2-hydroxy-S-ibuprofen [cytosol] => 2-hydroxy-S-ibuprofen [periplasm] | several | - | - | -
2-hydroxy-S-ibuprofen diffusion extracellular to periplasm | 2-hydroxy-S-ibuprofen [extracellular space] <=> 2-hydroxy-S-ibuprofen [periplasm] | several | - | - | -
2-Hydroxyphenylacetate diffusion extracellular to periplasm | 2-Hydroxyphenylacetate [extracellular space] <=> 2-Hydroxyphenylacetate [periplasm] | several | - | - | -
2-Hydroxyphenylacetate transport in via proton symport reversible, periplasmatic | 2-Hydroxyphenylacetate [periplasm] + proton [periplasm] <=> 2-Hydroxyphenylacetate [cytosol] + proton [cytosol] | several | - | - | -
2-Oxobutanoate diffusion extracellular to periplasm | 2-Oxobutanoate [extracellular space] <=> 2-Oxobutanoate [periplasm] | several | - | - | -
2-Oxobutanoate transport via proton symport, reversible, periplasmatic | 2-Oxobutanoate [periplasm] + proton [periplasm] <=> 2-Oxobutanoate [cytosol] + proton [cytosol] | several | - | - | -
2-Hydroxy Carbamazepine Glucuronide diffusion extracellular to periplasm | 2-Hydroxy Carbamazepine Glucuronide [extracellular space] <=> 2-Hydroxy Carbamazepine Glucuronide [periplasm] | several | - | - | -
Glucuronate transport in via proton symport 2-Hydroxy Carbamazepine Glucuronide, periplasmatic | 2-Hydroxy Carbamazepine Glucuronide [periplasm] + proton [periplasm] => 2-Hydroxy Carbamazepine Glucuronide [cytosol] + proton [cytosol] | several | - | - | -
beta-glucuronidase reaction product export 2-Hydroxycarbamazepine, periplasmatic | 2-Hydroxycarbamazepine [cytosol] => 2-Hydroxycarbamazepine [periplasm] | several | - | - | -
2-Hydroxycarbamazepine diffusion extracellular to periplasm | 2-Hydroxycarbamazepine [extracellular space] <=> 2-Hydroxycarbamazepine [periplasm] | several | - | - | -
2-Hydroxymetronidazole Glucuronide diffusion extracellular to periplasm | 2-Hydroxymetronidazole Glucuronide [extracellular space] <=> 2-Hydroxymetronidazole Glucuronide [periplasm] | several | - | - | -
Glucuronate transport in via proton symport 2-Hydroxymetronidazole Glucuronide, periplasmatic | 2-Hydroxymetronidazole Glucuronide [periplasm] + proton [periplasm] => 2-Hydroxymetronidazole Glucuronide [cytosol] + proton [cytosol] | several | - | - | -
beta-glucuronidase reaction product export 2-Hydroxymetronidazole, periplasmatic | 2-Hydroxymetronidazole [cytosol] => 2-Hydroxymetronidazole [periplasm] | several | - | - | -
2-Hydroxymetronidazole diffusion extracellular to periplasm | 2-Hydroxymetronidazole [extracellular space] <=> 2-Hydroxymetronidazole [periplasm] | several | - | - | -
L-dopa diffusion extracellular to periplasm | L-dopa [extracellular space] <=> L-dopa [periplasm] | several | - | - | -
L-Dopa/Dopamine antiport, periplasmatic | L-dopa [periplasm] + Dopamine [cytosol] <=> L-dopa [cytosol] + Dopamine [periplasm] | several | - | - | -
Dopamine diffusion extracellular to periplasm | Dopamine [extracellular space] <=> Dopamine [periplasm] | several | - | - | -
3-hydroxy S-ibuprofen-glucuronide diffusion extracellular to periplasm | 3-hydroxy S-ibuprofen-glucuronide [extracellular space] <=> 3-hydroxy S-ibuprofen-glucuronide [periplasm] | several | - | - | -
Glucuronate transport in via proton symport (in),3-hydroxy S-ibuprofen-glucuronide, periplasmatic | 3-hydroxy S-ibuprofen-glucuronide [periplasm] + proton [periplasm] => 3-hydroxy S-ibuprofen-glucuronide [cytosol] + proton [cytosol] | several | - | - | -
beta-glucuronidase reaction product export,3-hydroxy S-ibuprofen, periplasmatic | 3-hydroxy S-ibuprofen [cytosol] => 3-hydroxy S-ibuprofen [periplasm] | several | - | - | -
3-hydroxy S-ibuprofen diffusion extracellular to periplasm | 3-hydroxy S-ibuprofen [extracellular space] <=> 3-hydroxy S-ibuprofen [periplasm] | several | - | - | -
beta-glucuronidase reaction product export 3-methoxy-acetaminophen, periplasmatic | 3-methoxy-acetaminophen [cytosol] => 3-methoxy-acetaminophen [periplasm] | several | - | - | -
3-methoxy-acetaminophen diffusion extracellular to periplasm | 3-methoxy-acetaminophen [extracellular space] <=> 3-methoxy-acetaminophen [periplasm] | several | - | - | -
3-Hydroxy Carbamazepine Glucuronide diffusion extracellular to periplasm | 3-Hydroxy Carbamazepine Glucuronide [extracellular space] <=> 3-Hydroxy Carbamazepine Glucuronide [periplasm] | several | - | - | -
Glucuronate transport in via proton symport 3-Hydroxy Carbamazepine Glucuronide, periplasmatic | 3-Hydroxy Carbamazepine Glucuronide [periplasm] + proton [periplasm] => 3-Hydroxy Carbamazepine Glucuronide [cytosol] + proton [cytosol] | several | - | - | -
beta-glucuronidase reaction product export 3-Hydroxycarbamazepine, periplasmatic | 3-Hydroxycarbamazepine [cytosol] => 3-Hydroxycarbamazepine [periplasm] | several | - | - | -
3-Hydroxycarbamazepine diffusion extracellular to periplasm | 3-Hydroxycarbamazepine [extracellular space] <=> 3-Hydroxycarbamazepine [periplasm] | several | - | - | -
3-Hydroxydesloratadine Glucuronide diffusion extracellular to periplasm | 3-Hydroxydesloratadine Glucuronide [extracellular space] <=> 3-Hydroxydesloratadine Glucuronide [periplasm] | several | - | - | -
Glucuronate transport in via proton symport 3-Hydroxydesloratadine Glucuronide, periplasmatic | 3-Hydroxydesloratadine Glucuronide [periplasm] + proton [periplasm] => 3-Hydroxydesloratadine Glucuronide [cytosol] + proton [cytosol] | several | - | - | -
beta-glucuronidase reaction product export 3-Hydroxydesloratadine, periplasmatic | 3-Hydroxydesloratadine [cytosol] => 3-Hydroxydesloratadine [periplasm] | several | - | - | -
3-Hydroxydesloratadine diffusion extracellular to periplasm | 3-Hydroxydesloratadine [extracellular space] <=> 3-Hydroxydesloratadine [periplasm] | several | - | - | -
3-Hydroxy N-Desethylamiodarone Glucuronide (3-Hydroxy_MDEA_Glc) (M15) diffusion extracellular to periplasm | 3-Hydroxy N-Desethylamiodarone Glucuronide (3-Hydroxy_MDEA_Glc) (M15) [extracellular space] <=> 3-Hydroxy N-Desethylamiodarone Glucuronide (3-Hydroxy_MDEA_Glc) (M15) [periplasm] | several | - | - | -
Glucuronate transport in via proton symport 3-Hydroxy N-Desethylamiodarone Glucuronide (3-Hydroxy_MDEA_Glc) (M15), periplasmatic | 3-Hydroxy N-Desethylamiodarone Glucuronide (3-Hydroxy_MDEA_Glc) (M15) [periplasm] + proton [periplasm] => 3-Hydroxy N-Desethylamiodarone Glucuronide (3-Hydroxy_MDEA_Glc) (M15) [cytosol] + proton [cytosol] | several | - | - | -
beta-glucuronidase reaction product export 3-Hydroxy N-Desethylamiodarone (3-Hydroxy_MDEA) (M8), periplasmatic | 3-Hydroxy N-Desethylamiodarone (3-Hydroxy_MDEA) (M8) [cytosol] => 3-Hydroxy N-Desethylamiodarone (3-Hydroxy_MDEA) (M8) [periplasm] | several | - | - | -
3-Hydroxy N-Desethylamiodarone (3-Hydroxy_MDEA) (M8) diffusion extracellular to periplasm | 3-Hydroxy N-Desethylamiodarone (3-Hydroxy_MDEA) (M8) [extracellular space] <=> 3-Hydroxy N-Desethylamiodarone (3-Hydroxy_MDEA) (M8) [periplasm] | several | - | - | -
3-Hydroxymorphinan O-Glucuronide diffusion extracellular to periplasm | 3-Hydroxymorphinan O-Glucuronide [extracellular space] <=> 3-Hydroxymorphinan O-Glucuronide [periplasm] | several | - | - | -
Glucuronate transport in via proton symport 3-Hydroxymorphinan O-Glucuronide, periplasmatic | 3-Hydroxymorphinan O-Glucuronide [periplasm] + proton [periplasm] => 3-Hydroxymorphinan O-Glucuronide [cytosol] + proton [cytosol] | several | - | - | -
beta-glucuronidase reaction product export 3-Hydroxymorphinan, periplasmatic | 3-Hydroxymorphinan [cytosol] => 3-Hydroxymorphinan [periplasm] | several | - | - | -
3-Hydroxymorphinan diffusion extracellular to periplasm | 3-Hydroxymorphinan [extracellular space] <=> 3-Hydroxymorphinan [periplasm] | several | - | - | -
4-Aminobutanoate diffusion extracellular to periplasm | 4-Aminobutanoate [extracellular space] <=> 4-Aminobutanoate [periplasm] | several | - | - | -
4-aminobutyrate reversible transport in via proton symport, irreversible, periplasmatic | 4-Aminobutanoate [periplasm] + proton [periplasm] => 4-Aminobutanoate [cytosol] + proton [cytosol] | several | - | - | -
4-aminobutyrate/glutamate antiport, periplasmatic | 4-Aminobutanoate [cytosol] + L-glutamate [periplasm] <=> 4-Aminobutanoate [periplasm] + L-glutamate [cytosol] | several | - | - | -
4-Aminobenzoate diffusion extracellular to periplasm | 4-Aminobenzoate [extracellular space] <=> 4-Aminobenzoate [periplasm] | several | - | - | -
4-aminobenzoic acid transport via proton symport, periplasmatic | 4-Aminobenzoate [periplasm] + proton [periplasm] => 4-Aminobenzoate [cytosol] + proton [cytosol] | several | - | - | -
4-Dehydroxytempol 1-O-Glucuronide diffusion extracellular to periplasm | 4-Dehydroxytempol 1-O-Glucuronide [extracellular space] <=> 4-Dehydroxytempol 1-O-Glucuronide [periplasm] | several | - | - | -
Glucuronate transport in via proton symport 4-Dehydroxytempol 1-O-Glucuronide, periplasmatic | 4-Dehydroxytempol 1-O-Glucuronide [periplasm] + proton [periplasm] => 4-Dehydroxytempol 1-O-Glucuronide [cytosol] + proton [cytosol] | several | - | - | -
beta-glucuronidase reaction product export 4-Dehydroxytempol, periplasmatic | 4-Dehydroxytempol [cytosol] => 4-Dehydroxytempol [periplasm] | several | - | - | -
4-Dehydroxytempol diffusion extracellular to periplasm | 4-Dehydroxytempol [extracellular space] <=> 4-Dehydroxytempol [periplasm] | several | - | - | -
4-OH-midazolam-glucuronide diffusion extracellular to periplasm | 4-OH-midazolam-glucuronide [extracellular space] <=> 4-OH-midazolam-glucuronide [periplasm] | several | - | - | -
Glucuronate transport in via proton symport 4-OH-midazolam-glucuronide, periplasmatic | 4-OH-midazolam-glucuronide [periplasm] + proton [periplasm] => 4-OH-midazolam-glucuronide [cytosol] + proton [cytosol] | several | - | - | -
beta-glucuronidase reaction product export 4-OH-midazolam, periplasmatic | 4-OH-midazolam [cytosol] => 4-OH-midazolam [periplasm] | several | - | - | -
4-OH-midazolam diffusion extracellular to periplasm | 4-OH-midazolam [extracellular space] <=> 4-OH-midazolam [periplasm] | several | - | - | -
4-Hydroxydiclofenac Glucuronide diffusion extracellular to periplasm | 4-Hydroxydiclofenac Glucuronide [extracellular space] <=> 4-Hydroxydiclofenac Glucuronide [periplasm] | several | - | - | -
Glucuronate transport in via proton symport 4-Hydroxydiclofenac Glucuronide, periplasmatic | 4-Hydroxydiclofenac Glucuronide [periplasm] + proton [periplasm] => 4-Hydroxydiclofenac Glucuronide [cytosol] + proton [cytosol] | several | - | - | -
beta-glucuronidase reaction product export 4-Hydroxydiclofenac, periplasmatic | 4-Hydroxydiclofenac [cytosol] => 4-Hydroxydiclofenac [periplasm] | several | - | - | -
4-Hydroxydiclofenac diffusion extracellular to periplasm | 4-Hydroxydiclofenac [extracellular space] <=> 4-Hydroxydiclofenac [periplasm] | several | - | - | -
4-Hydroxybenzyl Ketoprofen Glucuronide diffusion extracellular to periplasm | 4-Hydroxybenzyl Ketoprofen Glucuronide [extracellular space] <=> 4-Hydroxybenzyl Ketoprofen Glucuronide [periplasm] | several | - | - | -
Glucuronate transport in via proton symport 4-Hydroxybenzyl Ketoprofen Glucuronide, periplasmatic | 4-Hydroxybenzyl Ketoprofen Glucuronide [periplasm] + proton [periplasm] => 4-Hydroxybenzyl Ketoprofen Glucuronide [cytosol] + proton [cytosol] | several | - | - | -
beta-glucuronidase reaction product export 4-Hydroxybenzyl Ketoprofen, periplasmatic | 4-Hydroxybenzyl Ketoprofen [cytosol] => 4-Hydroxybenzyl Ketoprofen [periplasm] | several | - | - | -
4-Hydroxybenzyl Ketoprofen diffusion extracellular to periplasm | 4-Hydroxybenzyl Ketoprofen [extracellular space] <=> 4-Hydroxybenzyl Ketoprofen [periplasm] | several | - | - | -
4-Hydroxy Levamisole Glucuronide diffusion extracellular to periplasm | 4-Hydroxy Levamisole Glucuronide [extracellular space] <=> 4-Hydroxy Levamisole Glucuronide [periplasm] | several | - | - | -
Glucuronate transport in via proton symport 4-Hydroxy Levamisole Glucuronide, periplasmatic | 4-Hydroxy Levamisole Glucuronide [periplasm] + proton [periplasm] => 4-Hydroxy Levamisole Glucuronide [cytosol] + proton [cytosol] | several | - | - | -
beta-glucuronidase reaction product export 4-Hydroxy Levamisole (M1), periplasmatic | 4-Hydroxy Levamisole (M1) [cytosol] => 4-Hydroxy Levamisole (M1) [periplasm] | several | - | - | -
4-Hydroxy Levamisole (M1) diffusion extracellular to periplasm | 4-Hydroxy Levamisole (M1) [extracellular space] <=> 4-Hydroxy Levamisole (M1) [periplasm] | several | - | - | -
4-Hydroxymethamphetamine Glucuronide diffusion extracellular to periplasm | 4-Hydroxymethamphetamine Glucuronide [extracellular space] <=> 4-Hydroxymethamphetamine Glucuronide [periplasm] | several | - | - | -
Glucuronate transport in via proton symport 4-Hydroxymethamphetamine Glucuronide, periplasmatic | 4-Hydroxymethamphetamine Glucuronide [periplasm] + proton [periplasm] => 4-Hydroxymethamphetamine Glucuronide [cytosol] + proton [cytosol] | several | - | - | -
beta-glucuronidase reaction product export 4-Hydroxymethamphetamine, periplasmatic | 4-Hydroxymethamphetamine [cytosol] => 4-Hydroxymethamphetamine [periplasm] | several | - | - | -
4-Hydroxymethamphetamine diffusion extracellular to periplasm | 4-Hydroxymethamphetamine [extracellular space] <=> 4-Hydroxymethamphetamine [periplasm] | several | - | - | -
4-Hydroxypropranolol Glucuronide diffusion extracellular to periplasm | 4-Hydroxypropranolol Glucuronide [extracellular space] <=> 4-Hydroxypropranolol Glucuronide [periplasm] | several | - | - | -
Glucuronate transport in via proton symport 4-Hydroxypropranolol Glucuronide, periplasmatic | 4-Hydroxypropranolol Glucuronide [periplasm] + proton [periplasm] => 4-Hydroxypropranolol Glucuronide [cytosol] + proton [cytosol] | several | - | - | -
beta-glucuronidase reaction product export 4-Hydroxypropanolol, periplasmatic | 4-Hydroxypropanolol [cytosol] => 4-Hydroxypropanolol [periplasm] | several | - | - | -
4-Hydroxypropanolol diffusion extracellular to periplasm | 4-Hydroxypropanolol [extracellular space] <=> 4-Hydroxypropanolol [periplasm] | several | - | - | -
4-Hydroxy Triazolam Glucuronide diffusion extracellular to periplasm | 4-Hydroxy Triazolam Glucuronide [extracellular space] <=> 4-Hydroxy Triazolam Glucuronide [periplasm] | several | - | - | -
Glucuronate transport in via proton symport 4-Hydroxy Triazolam Glucuronide, periplasmatic | 4-Hydroxy Triazolam Glucuronide [periplasm] + proton [periplasm] => 4-Hydroxy Triazolam Glucuronide [cytosol] + proton [cytosol] | several | - | - | -
beta-glucuronidase reaction product export 4-Hydroxytriazolam, periplasmatic | 4-Hydroxytriazolam [cytosol] => 4-Hydroxytriazolam [periplasm] | several | - | - | -
4-Hydroxytriazolam diffusion extracellular to periplasm | 4-Hydroxytriazolam [extracellular space] <=> 4-Hydroxytriazolam [periplasm] | several | - | - | -
4-Hydroxyvoriconazole Glucuronide diffusion extracellular to periplasm | 4-Hydroxyvoriconazole Glucuronide [extracellular space] <=> 4-Hydroxyvoriconazole Glucuronide [periplasm] | several | - | - | -
Glucuronate transport in via proton symport 4-Hydroxyvoriconazole Glucuronide, periplasmatic | 4-Hydroxyvoriconazole Glucuronide [periplasm] + proton [periplasm] => 4-Hydroxyvoriconazole Glucuronide [cytosol] + proton [cytosol] | several | - | - | -
beta-glucuronidase reaction product export 4-Hydroxyvoriconazole, periplasmatic | 4-Hydroxyvoriconazole [cytosol] => 4-Hydroxyvoriconazole [periplasm] | several | - | - | -
4-Hydroxyvoriconazole diffusion extracellular to periplasm | 4-Hydroxyvoriconazole [extracellular space] <=> 4-Hydroxyvoriconazole [periplasm] | several | - | - | -
5-aminosalicylic acid (Mesalamine) diffusion extracellular to periplasm | 5-Aminosalicylic Acid (Mesalamine) [extracellular space] <=> 5-Aminosalicylic Acid (Mesalamine) [periplasm] | several | - | - | -
5-aminosalicylic acid permease, periplasmatic | 5-Aminosalicylic Acid (Mesalamine) [periplasm] <=> 5-Aminosalicylic Acid (Mesalamine) [cytosol] | several | - | - | -
5-Fluorouracil diffusion extracellular to periplasm | 5-Fluorouracil [extracellular space] <=> 5-Fluorouracil [periplasm] | several | - | - | -
5-Fluorouracil transport via Faciliated Diffusion, periplasmatic | 5-Fluorouracil [periplasm] <=> 5-Fluorouracil [cytosol] | several | - | - | -
5-Methyltetrahydrofolate diffusion extracellular to periplasm | 5-Methyltetrahydrofolate [extracellular space] <=> 5-Methyltetrahydrofolate [periplasm] | several | - | - | -
5-hydroxy-fluvastatin-glucuronide diffusion extracellular to periplasm | 5-hydroxy-fluvastatin-glucuronide [extracellular space] <=> 5-hydroxy-fluvastatin-glucuronide [periplasm] | several | - | - | -
Glucuronate transport in via proton symport 5-hydroxy-fluvastatin-glucuronide, periplasmatic | 5-hydroxy-fluvastatin-glucuronide [periplasm] + proton [periplasm] => 5-hydroxy-fluvastatin-glucuronide [cytosol] + proton [cytosol] | several | - | - | -
beta-glucuronidase reaction product export 5-hydroxy-fluvastatin, periplasmatic | 5-hydroxy-fluvastatin [cytosol] => 5-hydroxy-fluvastatin [periplasm] | several | - | - | -
5-hydroxy-fluvastatin diffusion extracellular to periplasm | 5-hydroxy-fluvastatin [extracellular space] <=> 5-hydroxy-fluvastatin [periplasm] | several | - | - | -
5-Hydroxy-Sulfapyridine-O-Glucuronide diffusion extracellular to periplasm | 5-Hydroxy-Sulfapyridine-O-Glucuronide [extracellular space] <=> 5-Hydroxy-Sulfapyridine-O-Glucuronide [periplasm] | several | - | - | -
Glucuronate transport in via proton symport 5-Hydroxy-Sulfapyridine-O-Glucuronide, periplasmatic | 5-Hydroxy-Sulfapyridine-O-Glucuronide [periplasm] + proton [periplasm] => 5-Hydroxy-Sulfapyridine-O-Glucuronide [cytosol] + proton [cytosol] | several | - | - | -
beta-glucuronidase reaction product export 5-Hydroxy-Sulfapyridine, periplasmatic | 5-Hydroxy-Sulfapyridine [cytosol] => 5-Hydroxy-Sulfapyridine [periplasm] | several | - | - | -
5-Hydroxy-Sulfapyridine diffusion extracellular to periplasm | 5-Hydroxy-Sulfapyridine [extracellular space] <=> 5-Hydroxy-Sulfapyridine [periplasm] | several | - | - | -
6-beta-OH-gliclazide-glucuronide diffusion extracellular to periplasm | 6-beta-OH-gliclazide-glucuronide [extracellular space] <=> 6-beta-OH-gliclazide-glucuronide [periplasm] | several | - | - | -
Glucuronate transport in via proton symport 6-beta-OH-gliclazide-glucuronide, periplasmatic | 6-beta-OH-gliclazide-glucuronide [periplasm] + proton [periplasm] => 6-beta-OH-gliclazide-glucuronide [cytosol] + proton [cytosol] | several | - | - | -
beta-glucuronidase reaction product export 6-beta-OH-gliclazide, periplasmatic | 6-beta-OH-gliclazide [cytosol] => 6-beta-OH-gliclazide [periplasm] | several | - | - | -
6-beta-OH-gliclazide diffusion extracellular to periplasm | 6-beta-OH-gliclazide [extracellular space] <=> 6-beta-OH-gliclazide [periplasm] | several | - | - | -
6-hydroxy-fluvastatin-glucuronide diffusion extracellular to periplasm | 6-hydroxy-fluvastatin-glucuronide [extracellular space] <=> 6-hydroxy-fluvastatin-glucuronide [periplasm] | several | - | - | -
Glucuronate transport in via proton symport 6-hydroxy-fluvastatin-glucuronide, periplasmatic | 6-hydroxy-fluvastatin-glucuronide [periplasm] + proton [periplasm] => 6-hydroxy-fluvastatin-glucuronide [cytosol] + proton [cytosol] | several | - | - | -
beta-glucuronidase reaction product export 6-hydroxy-fluvastatin, periplasmatic | 6-hydroxy-fluvastatin [cytosol] => 6-hydroxy-fluvastatin [periplasm] | several | - | - | -
6-hydroxy-fluvastatin diffusion extracellular to periplasm | 6-hydroxy-fluvastatin [extracellular space] <=> 6-hydroxy-fluvastatin [periplasm] | several | - | - | -
7-Aminoclonazepam diffusion extracellular to periplasm | 7-Aminoclonazepam [extracellular space] <=> 7-Aminoclonazepam [periplasm] | several | - | - | -
7-beta-OH-gliclazide-glucuronide diffusion extracellular to periplasm | 7-beta-OH-gliclazide-glucuronide [extracellular space] <=> 7-beta-OH-gliclazide-glucuronide [periplasm] | several | - | - | -
Glucuronate transport in via proton symport (in),7-beta-OH-gliclazide-glucuronide, periplasmatic | 7-beta-OH-gliclazide-glucuronide [periplasm] + proton [periplasm] => 7-beta-OH-gliclazide-glucuronide [cytosol] + proton [cytosol] | several | - | - | -
beta-glucuronidase reaction product export,7-beta-OH-gliclazide, periplasmatic | 7-beta-OH-gliclazide [cytosol] => 7-beta-OH-gliclazide [periplasm] | several | - | - | -
7-beta-OH-gliclazide diffusion extracellular to periplasm | 7-beta-OH-gliclazide [extracellular space] <=> 7-beta-OH-gliclazide [periplasm] | several | - | - | -
7-Dehydrochenodeoxycholate diffusion extracellular to periplasm | 7-Dehydrochenodeoxycholate [extracellular space] <=> 7-Dehydrochenodeoxycholate [periplasm] | several | - | - | -
3alpha,12alpha-Dihydroxy-7-oxo-5beta-cholanate diffusion extracellular to periplasm | 3alpha,12alpha-Dihydroxy-7-oxo-5beta-cholanate [extracellular space] <=> 3alpha,12alpha-Dihydroxy-7-oxo-5beta-cholanate [periplasm] | several | - | - | -
Bile acid transport, 7-Dehydrocholate, periplasmatic | 3alpha,12alpha-Dihydroxy-7-oxo-5beta-cholanate [periplasm] + proton [periplasm] <=> 3alpha,12alpha-Dihydroxy-7-oxo-5beta-cholanate [cytosol] + proton [cytosol] | several | - | - | -
7-hydroxy-Efavirenz Glucuronide diffusion extracellular to periplasm | 7-hydroxy-Efavirenz Glucuronide [extracellular space] <=> 7-hydroxy-Efavirenz Glucuronide [periplasm] | several | - | - | -
Glucuronate transport in via proton symport 7-hydroxy-Efavirenz Glucuronide, periplasmatic | 7-hydroxy-Efavirenz Glucuronide [periplasm] + proton [periplasm] => 7-hydroxy-Efavirenz Glucuronide [cytosol] + proton [cytosol] | several | - | - | -
beta-glucuronidase reaction product export 7-hydroxy-Efavirenz, periplasmatic | 7-hydroxy-Efavirenz [cytosol] => 7-hydroxy-Efavirenz [periplasm] | several | - | - | -
7-hydroxy-Efavirenz diffusion extracellular to periplasm | 7-hydroxy-Efavirenz [extracellular space] <=> 7-hydroxy-Efavirenz [periplasm] | several | - | - | -
8,14-Dihydroxyefavirenz Glucuronide diffusion extracellular to periplasm | 8,14-Dihydroxyefavirenz Glucuronide [extracellular space] <=> 8,14-Dihydroxyefavirenz Glucuronide [periplasm] | several | - | - | -
Glucuronate transport in via proton symport 8 14-Dihydroxyefavirenz Glucuronide, periplasmatic | 8,14-Dihydroxyefavirenz Glucuronide [periplasm] + proton [periplasm] => 8,14-Dihydroxyefavirenz Glucuronide [cytosol] + proton [cytosol] | several | - | - | -
beta-glucuronidase reaction product export 8 14-Dihydroxyefavirenz, periplasmatic | 8,14-Dihydroxyefavirenz [cytosol] => 8,14-Dihydroxyefavirenz [periplasm] | several | - | - | -
8,14-Dihydroxyefavirenz diffusion extracellular to periplasm | 8,14-Dihydroxyefavirenz [extracellular space] <=> 8,14-Dihydroxyefavirenz [periplasm] | several | - | - | -
8-hydroxy-Efavirenz Glucuronide diffusion extracellular to periplasm | 8-hydroxy-Efavirenz Glucuronide [extracellular space] <=> 8-hydroxy-Efavirenz Glucuronide [periplasm] | several | - | - | -
Glucuronate transport in via proton symport 8-hydroxy-Efavirenz Glucuronide, periplasmatic | 8-hydroxy-Efavirenz Glucuronide [periplasm] + proton [periplasm] => 8-hydroxy-Efavirenz Glucuronide [cytosol] + proton [cytosol] | several | - | - | -
beta-glucuronidase reaction product export 8-hydroxy-Efavirenz, periplasmatic | 8-hydroxy-Efavirenz [cytosol] => 8-hydroxy-Efavirenz [periplasm] | several | - | - | -
8-hydroxy-Efavirenz diffusion extracellular to periplasm | 8-hydroxy-Efavirenz [extracellular space] <=> 8-hydroxy-Efavirenz [periplasm] | several | - | - | -
N-Acetyl-5-Aminosalicylic Acid permease, periplasmatic | N-Acetyl-5-Aminosalicylic Acid [cytosol] <=> N-Acetyl-5-Aminosalicylic Acid [periplasm] | several | - | - | -
N-Acetyl-5-Aminosalicylic Acid diffusion extracellular to periplasm | N-Acetyl-5-Aminosalicylic Acid [extracellular space] <=> N-Acetyl-5-Aminosalicylic Acid [periplasm] | several | - | - | -
acetoacetate diffusion extracellular to periplasm | Acetoacetate [extracellular space] <=> Acetoacetate [periplasm] | several | - | - | -
Acetoacetate Transport via Proton Symport, periplasmatic | Acetoacetate [periplasm] + proton [periplasm] <=> Acetoacetate [cytosol] + proton [cytosol] | several | - | - | -
acetaldehyde diffusion extracellular to periplasm | Acetaldehyde [extracellular space] <=> Acetaldehyde [periplasm] | several | - | - | -
Acetaldehyde Reversible Transport, periplasmatic | Acetaldehyde [periplasm] <=> Acetaldehyde [cytosol] | several | - | - | -
N-acetyl-D-glucosamine diffusion extracellular to periplasm | N-acetyl-D-glucosamine [extracellular space] <=> N-acetyl-D-glucosamine [periplasm] | several | - | - | -
N-Acetyl-D-glucosamine transport via PEP:Pyr PTS, periplasmatic | N-acetyl-D-glucosamine [periplasm] + Phosphoenolpyruvate [cytosol] => N-acetyl-D-glucosamine 6-phosphate(2-) [cytosol] + Pyruvate [cytosol] | several | - | - | -
N-Acetylisoniazid permease, periplasmatic | N-Acetylisoniazid [cytosol] <=> N-Acetylisoniazid [periplasm] | several | - | - | -
N-Acetylisoniazid diffusion extracellular to periplasm | N-Acetylisoniazid [extracellular space] <=> N-Acetylisoniazid [periplasm] | several | - | - | -
Acetaminophen glucuronide diffusion extracellular to periplasm | Acetaminophen glucuronide [extracellular space] <=> Acetaminophen glucuronide [periplasm] | several | - | - | -
Glucuronate transport in via proton symport Acetaminophen glucuronide, periplasmatic | Acetaminophen glucuronide [periplasm] + proton [periplasm] => Acetaminophen glucuronide [cytosol] + proton [cytosol] | several | - | - | -
Acetaminophen Glucuronide diffusion extracellular to periplasm | Acetaminophen Glucuronide [extracellular space] <=> Acetaminophen Glucuronide [periplasm] | several | - | - | -
Glucuronate transport in via proton symport Acetaminophen Glucuronide, periplasmatic | Acetaminophen Glucuronide [periplasm] + proton [periplasm] => Acetaminophen Glucuronide [cytosol] + proton [cytosol] | several | - | - | -
beta-glucuronidase reaction product export Acetaminophen, periplasmatic | acetaminophen/ paracetamol [cytosol] => acetaminophen/ paracetamol [periplasm] | several | - | - | -
acetaminophen/ paracetamol diffusion extracellular to periplasm | acetaminophen/ paracetamol [extracellular space] <=> acetaminophen/ paracetamol [periplasm] | several | - | - | -
Acetyl 4-Aminobenzoylglycine Glucuronide diffusion extracellular to periplasm | Acetyl 4-Aminobenzoylglycine Glucuronide [extracellular space] <=> Acetyl 4-Aminobenzoylglycine Glucuronide [periplasm] | several | - | - | -
Glucuronate transport in via proton symport Acetyl 4-Aminobenzoylglycine Glucuronide, periplasmatic | Acetyl 4-Aminobenzoylglycine Glucuronide [periplasm] + proton [periplasm] => Acetyl 4-Aminobenzoylglycine Glucuronide [cytosol] + proton [cytosol] | several | - | - | -
beta-glucuronidase reaction product export Acetyl 4-Aminobenzoylglycine, periplasmatic | Acetyl 4-Aminobenzoylglycine [cytosol] => Acetyl 4-Aminobenzoylglycine [periplasm] | several | - | - | -
Acetyl 4-Aminobenzoylglycine diffusion extracellular to periplasm | Acetyl 4-Aminobenzoylglycine [extracellular space] <=> Acetyl 4-Aminobenzoylglycine [periplasm] | several | - | - | -
acetate diffusion extracellular to periplasm | Acetate [extracellular space] <=> Acetate [periplasm] | several | - | - | -
acetate transporter, periplasmatic | Acetate [periplasm] <=> Acetate [cytosol] | several | - | - | -
Adenosine diffusion extracellular to periplasm | Adenosine [extracellular space] <=> Adenosine [periplasm] | several | - | - | -
Adenosine Transport Cnt3, periplasmatic | Adenosine [periplasm] + proton [periplasm] <=> Adenosine [cytosol] + proton [cytosol] | several | - | - | -
Adenosylcobalamin diffusion extracellular to periplasm | Adenosylcobalamin [extracellular space] <=> Adenosylcobalamin [periplasm] | several | - | - | -
Adenosylcobalamin transport via ABC system, periplasmatic | Adenosylcobalamin [periplasm] + ATP [cytosol] + Water [cytosol] => Adenosylcobalamin [cytosol] + ADP [cytosol] + proton [cytosol] + hydrogenphosphate [cytosol] | several | - | - | -
Release of B12 by SIMPle Diffusion, periplasmatic | Adenosylcobalamin [cytosol] => Adenosylcobalamin [periplasm] | several | - | - | -
2-Oxoglutarate diffusion extracellular to periplasm | 2-Oxoglutarate [extracellular space] <=> 2-Oxoglutarate [periplasm] | several | - | - | -
2-oxoglutarate reversible transport via symport, periplasmatic | 2-Oxoglutarate [periplasm] + proton [periplasm] <=> 2-Oxoglutarate [cytosol] + proton [cytosol] | several | - | - | -

Subsystem: Transport, periplasmatic